Histidine metabolism in an organism or community that the file does not name
Subsystem of NT5013 (franciscozorrilla/melanie_screen_GEMs), a genome-scale metabolic model of an organism or community that the file does not name. It holds 10 reactions and 10 genes.
The model file names no subsystems; reactions are grouped by the subsystem or pathway that their identifiers have in BiGG, VMH, KEGG or MetaCyc, so a group may be only a fragment of its pathway.

reaction | equation | compartment | EC | gene rule | PMID
Phosphoribosylpyrophosphate synthetase | ATP + Alpha-D-Ribose 5-phosphate <-> AMP + H+ + 5-Phospho-alpha-D-ribose 1-diphosphate | cytosol | 2.7.6.1 | NZ_CABKNR010000011_1_187 or NZ_CABKNR010000015_1_114 | -
ATP phosphoribosyltransferase | ATP + 5-Phospho-alpha-D-ribose 1-diphosphate -> Diphosphate + 1-(5-Phosphoribosyl)-ATP | cytosol | 2.4.2.17 | NZ_CABKNR010000016_1_124 | -
Phosphoribosyl-ATP pyrophosphatase | H2O + 1-(5-Phosphoribosyl)-ATP -> H+ + Diphosphate + 1-(5-Phosphoribosyl)-AMP | cytosol | 3.6.1.31 | - | -
Phosphoribosyl-AMP cyclohydrolase | H2O + 1-(5-Phosphoribosyl)-AMP -> 1-(5-Phosphoribosyl)-5-[(5-phosphoribosylamino)methylideneamino]imidazole-4-carboxamide | cytosol | 3.5.4.19 | - | -
1-(5-phosphoribosyl)-5-[(5-phosphoribosylamino)methylideneamino)imidazole-4-carboxamide isomerase | 1-(5-Phosphoribosyl)-5-[(5-phosphoribosylamino)methylideneamino]imidazole-4-carboxamide <-> 5-[(5-phospho-1-deoxyribulos-1-ylamino)methylideneamino]-1-(5-phosphoribosyl)imidazole-4-carboxamide | cytosol | 5.3.1.16 | NZ_CABKNR010000016_1_121 | -
Imidazole-glycerol-3-phosphate synthase | L-Glutamine + 5-[(5-phospho-1-deoxyribulos-1-ylamino)methylideneamino]-1-(5-phosphoribosyl)imidazole-4-carboxamide -> 5-Amino-1-(5-Phospho-D-ribosyl)imidazole-4-carboxamide + D-erythro-1-(Imidazol-4-yl)glycerol 3-phosphate + L-Glutamate + H+ | cytosol | 4.1.3.- | NZ_CABKNR010000011_1_80 or NZ_CABKNR010000011_1_81 or (NZ_CABKNR010000011_1_80 and NZ_CABKNR010000011_1_81) | -
Imidazoleglycerol-phosphate dehydratase | D-erythro-1-(Imidazol-4-yl)glycerol 3-phosphate -> H2O + 3-(Imidazol-4-yl)-2-oxopropyl phosphate | cytosol | 4.2.1.19 | NZ_CABKNR010000016_1_122 | -
Histidinol-phosphate transaminase | L-Glutamate + 3-(Imidazol-4-yl)-2-oxopropyl phosphate -> 2-Oxoglutarate + L-Histidinol phosphate | cytosol | 2.6.1.9 | NZ_CABKNR010000011_1_843 | -
Histidinol-phosphatase | H2O + L-Histidinol phosphate -> L-Histidinol + Phosphate | cytosol | 3.1.3.15 | NZ_CABKNR010000011_1_214 | -
Histidinol dehydrogenase | H2O + L-Histidinol + 2 NAD+ -> 3 H+ + L-Histidine + 2 NADH | cytosol | 1.1.1.23 | NZ_CABKNR010000016_1_123 | -